One subsystem of v4.1.2 (Halion1/dFBA-Y.lipo), a genome-scale metabolic model of Yarrowia lipolytica: 22 reactions and 15 genes.

1. acetylglutamate kinase, EC 1.2.1.38, 2.7.2.8
   ATP + N-acetyl-L-glutamate → ADP + N-acetyl-L-gamma-glutamyl phosphate  (mitochondrion)
   Genes: YALI0B17666g
   Note: Reaction included due to orthology and bidirectional BLAST with S. cerevisiae gene, added by getModelFromHomology

2. N-acetyl-g-glutamyl-phosphate reductase, EC 1.2.1.38, 2.7.2.8
   H+ + N-acetyl-L-gamma-glutamyl phosphate + NADPH → 2-acetamido-5-oxopentanoate + NADP(+) + phosphate  (mitochondrion)
   Genes: YALI0B17666g
   Note: Reaction included due to orthology and bidirectional BLAST with S. cerevisiae gene, added by getModelFromHomology

3. acteylornithine transaminase, EC 2.6.1.11
   2-acetamido-5-oxopentanoate + L-glutamate → 2-oxoglutarate + N(2)-acetyl-L-ornithine  (mitochondrion)
   Genes: YALI0D22847g
   Note: Reaction included due to orthology and bidirectional BLAST with S. cerevisiae gene, added by getModelFromHomology

4. L-alanine transaminase, EC 2.6.1.2
   2-oxoglutarate + L-alanine ⇌ L-glutamate + pyruvate  (mitochondrion)
   Genes: YALI0D06325g
   Note: Reaction included due to orthology and bidirectional BLAST with S. cerevisiae gene, added by getModelFromHomology

5. aspartate transaminase, EC 2.6.1.1
   L-glutamate + oxaloacetate → 2-oxoglutarate + L-aspartate  (mitochondrion)
   Genes: YALI0B02178g or YALI0F29337g
   Evidence: PMID 1482685
   Note: Reaction included due to orthology with S. cerevisiae gene

6. L-erythro-4-hydroxyglutamate:2-oxoglutarate aminotransferase, EC 2.6.1.1
   2-oxoglutarate + erythro-4-hydroxy-L-glutamic acid → L-glutamate + 4-hydroxy-2-oxoglutarate  (mitochondrion)
   Genes: YALI0B02178g or YALI0F29337g
   Note: Reaction included due to orthology with S. cerevisiae gene

7. N-acteylglutamate synthase, EC 2.3.1.1, 2.3.1.35
   acetyl-CoA + L-glutamate → CoA + H+ + N-acetyl-L-glutamate  (mitochondrion)
   Genes: YALI0E13057g
   Note: Reaction included due to bidirectional BLAST with S. cerevisiae gene, added by getModelFromHomology

8. ornithine transacetylase, EC 2.3.1.1, 2.3.1.35
   L-glutamate + N(2)-acetyl-L-ornithine → N-acetyl-L-glutamate + ornithine  (mitochondrion)
   Genes: YALI0E13057g
   Note: Reaction included due to bidirectional BLAST with S. cerevisiae gene, added by getModelFromHomology

9. allophanate hydrolase, EC 3.5.1.54, 6.3.4.6
   3 H+ + H2O + urea-1-carboxylic acid → 2 ammonium + 2 CO2  (cytoplasm)
   Genes: YALI0B14619g or YALI0E07271g or YALI0E35156g

10. arginase, EC 3.5.3.1
   H2O + L-arginine → ornithine + urea  (cytoplasm)
   Genes: YALI0E07535g
   Note: Reaction included due to orthology and bidirectional BLAST with S. cerevisiae gene, added by getModelFromHomology

11. ornithine carbamoyltransferase, EC 2.1.3.3
   carbamoyl phosphate + ornithine → H+ + L-citrulline + phosphate  (cytoplasm)
   Genes: YALI0D14894g
   Note: Reaction included due to orthology and bidirectional BLAST with S. cerevisiae gene, added by getModelFromHomology

12. argininosuccinate synthase, EC 6.3.4.5
   ATP + L-aspartate + L-citrulline ⇌ (N(omega)-L-arginino)succinic acid + AMP + diphosphate + H+  (cytoplasm)
   Evidence: PMID 35347
   Note: Identified by MENECO to produce biomass components

13. argininosuccinate lyase, EC 4.3.2.1
   (N(omega)-L-arginino)succinic acid ⇌ fumarate + L-arginine  (cytoplasm)
   Genes: YALI0D26367g
   Note: Reaction included due to orthology and bidirectional BLAST with S. cerevisiae gene, added by getModelFromHomology

14. urea carboxylase, EC 3.5.1.54, 6.3.4.6
   ATP + bicarbonate + urea → ADP + H+ + phosphate + urea-1-carboxylic acid  (cytoplasm)
   Genes: YALI0B14619g or YALI0E07271g or YALI0E35156g

15. aspartate transaminase, EC 2.6.1.1
   2-oxoglutarate + L-aspartate ⇌ L-glutamate + oxaloacetate  (cytoplasm)
   Genes: YALI0B02178g or YALI0F29337g
   Evidence: PMID 1859361
   Note: Reaction included due to bidirectional BLAST with S. cerevisiae gene, added by getModelFromHomology

16. glutamate dehydrogenase (NAD), EC 1.4.1.2
   H2O + L-glutamate + NAD → 2-oxoglutarate + ammonium + H+ + NADH  (cytoplasm)
   Genes: YALI0E09603g
   Evidence: PMID 14554197
   Note: Reaction included due to orthology and bidirectional BLAST with S. cerevisiae gene, added by getModelFromHomology

17. glutamate dehydrogenase (NADP), EC 1.4.1.4
   2-oxoglutarate + ammonium + H+ + NADPH → H2O + L-glutamate + NADP(+)  (cytoplasm)
   Genes: YALI0F17820g
   Note: Reaction included due to orthology and bidirectional BLAST with S. cerevisiae gene, added by getModelFromHomology

18. glutamine synthetase, EC 6.3.1.2
   ammonium + ATP + L-glutamate → ADP + H+ + L-glutamine + phosphate  (cytoplasm)
   Genes: YALI0F00506g
   Evidence: PMID 9611819
   Note: Reaction included due to bidirectional BLAST with S. cerevisiae gene, added by getModelFromHomology

19. L-erythro-4-hydroxyglutamate:2-oxoglutarate aminotransferase, EC 2.6.1.1
   2-oxoglutarate + erythro-4-hydroxy-L-glutamic acid → L-glutamate + 4-hydroxy-2-oxoglutarate  (cytoplasm)
   Genes: YALI0B02178g or YALI0F29337g
   Note: Reaction included due to bidirectional BLAST with S. cerevisiae gene, added by getModelFromHomology

20. aspartate transaminase, EC 2.6.1.1
   2-oxoglutarate + L-aspartate ⇌ L-glutamate + oxaloacetate  (peroxisome)
   Genes: YALI0B02178g or YALI0F29337g
   Evidence: PMID 9288922
   Note: Reaction included due to bidirectional BLAST with S. cerevisiae gene, added by getModelFromHomology

21. tyrosine transaminase, EC 2.6.1.1
   3-(4-hydroxyphenyl)pyruvate + L-glutamate → 2-oxoglutarate + L-tyrosine  (peroxisome)
   Genes: YALI0B02178g or YALI0F29337g
   Note: Reaction included due to bidirectional BLAST with S. cerevisiae gene, added by getModelFromHomology

22. L-erythro-4-hydroxyglutamate:2-oxoglutarate aminotransferase, EC 2.6.1.1
   2-oxoglutarate + erythro-4-hydroxy-L-glutamic acid → 4-hydroxy-2-oxoglutarate + L-glutamate  (peroxisome)
   Genes: YALI0B02178g or YALI0F29337g
   Note: Reaction included due to bidirectional BLAST with S. cerevisiae gene, added by getModelFromHomology

Subsystem: Arginine biosynthesis